One subsystem of AGORA2 Lactobacillus gasseri CECT 5714, a genome-scale metabolic model of Lactobacillus gasseri CECT 5714, version 2.01: 9 reactions and 4 genes.
Reactions are grouped by the subsystem they have in other AGORA2 strains.

- 7alpha,12alpha-Dihydroxy-3-oxochol-4-enoate <=> Water + 12alpha-Hydroxy-3-oxochola-4,6-dienoate in the cytoplasm. 7alpha,12alpha-dihydroxy-3-oxochol-4-enoate hydro-lyase, encoded by WP_003655759.1.
- glycochenodeoxycholate + Water => chenodeoxycholate + Glycine + proton in the extracellular. Glycochenodeoxycholate hydrolysis by bile salt hydrolase (EC 3.5.1.24), encoded by 1185324.3.1802_18.peg or 1185324.3.228_18.peg.
- glycocholate + Water => Cholate + Glycine + proton in the extracellular. Glycocholate hydrolysis by bile salt hydrolase (EC 3.5.1.24), encoded by 1185324.3.1802_18.peg or 1185324.3.228_18.peg.
- Glycodeoxycholic Acid + Water => deoxycholic acid + Glycine + proton in the extracellular. Glycodeoxycholate hydrolysis by bile salt hydrolase (EC 3.5.1.24), encoded by A131_RS05185.
- glycolithocholate + Water => lithocholate + Glycine in the extracellular. Glycolithocholate hydrolysis by bile salt hydrolase (EC 3.5.1.24), no gene assigned.
- Water + taurochenodeoxycholate => chenodeoxycholate + proton + Taurine in the extracellular. Taurochenodeoxycholate hydrolysis by bile salt hydrolase (EC 3.5.1.24, EC 3.5.1.74), encoded by 1185324.3.1802_18.peg or 1185324.3.228_18.peg.
- Water + taurocholate => Cholate + proton + Taurine in the extracellular. Taurocholate hydrolysis by bile salt hydrolase (EC 3.5.1.24), encoded by 1185324.3.1802_18.peg or 1185324.3.228_18.peg.
- Water + Taurodeoxycholic acid => deoxycholic acid + Taurine in the extracellular. Taurodeoxycholate hydrolysis by bile salt hydrolase (EC 3.5.1.24), encoded by A131_RS05185.
- taurolithocholate + Water => lithocholate + Taurine in the extracellular. Taurolithocholate hydrolysis by bile salt hydrolase (EC 3.5.1.24), no gene assigned.

Subsystem: Bile acid metabolism